Cardiolipin Biosynthesis CL(15:0/18:3(9Z,12Z,15Z)/22:0/22:1(13Z)) (SMP0098166, PW099189)

Organism: Drosophila melanogaster
Category: Metabolic

Summary
Cardiolipin (CL) is an important component of the inner mitochondrial membrane where it constitutes about 20% of the total lipid composition. It is essential for the optimal function of numerous enzymes that are involved in mitochondrial energy metabolism (Wikipedia). Cardiolipin biosynthesis occurs mainly in the mitochondria, but there also exists an alternative synthesis route for CDP-diacylglycerol that takes place in the endoplasmic reticulum. This second route may supplement this pathway. All membrane-localized enzymes are coloured dark green in the image. First, dihydroxyacetone phosphate (or glycerone phosphate) from glycolysis is used by the cytosolic enzyme glycerol-3-phosphate dehydrogenase [NAD(+)] to synthesize sn-glycerol 3-phosphate. Second, the mitochondrial outer membrane enzyme glycerol-3-phosphate acyltransferase esterifies an acyl-group to the sn-1 position of sn-glycerol 3-phosphate to form 1-acyl-sn-glycerol 3-phosphate (lysophosphatidic acid or LPA). Third, the enzyme 1-acyl-sn-glycerol-3-phosphate acyltransferase converts LPA into phosphatidic acid (PA or 1,2-diacyl-sn-glycerol 3-phosphate) by esterifying an acyl-group to the sn-2 position of the glycerol backbone. PA is then transferred to the inner mitochondrial membrane to continue cardiolipin synthesis. Fourth, magnesium-dependent phosphatidate cytidylyltransferase catalyzes the conversion of PA into CDP-diacylglycerol. Fifth, CDP-diacylglycerol--glycerol-3-phosphate 3-phosphatidyltransferase synthesizes phosphatidylglycerophosphate (PGP). Sixth, phosphatidylglycerophosphatase and protein-tyrosine phosphatase dephosphorylates PGP to form phosphatidylglycerol (PG). Last, cardiolipin synthase catalyzes the synthesis of cardiolipin by transferring a phosphatidyl group from a second CDP-diacylglycerol to PG. It requires a divalent metal cation cofactor.

Proteins
Phosphatidate cytidylyltransferase (CdsA-RA, B6IDT4); BcDNA.GH07066 (mino, Q9Y137); 1-acyl-sn-glycerol-3-phosphate acyltransferase (Agpat1, Q9VYJ4); Glycerol-3-phosphate dehydrogenase [NAD(+)], cytoplasmic (Gpdh, Q9VML0); CDP-diacylglycerol--glycerol-3-phosphate 3-phosphatidyltransferase (PL D, Q9VE36); Phosphatidylglycerophosphatase and protein-tyrosine phosphatase 1 (PTPMT1, Q9VCI6); Probable cardiolipin synthase (CMP-forming) (CLS, Q9VBN4)

Metabolites
CDP-DG(15:0/18:3(9Z,12Z,15Z)); CDP-DG(22:0/22:1(13Z)); CL(15:0/18:3(9Z,12Z,15Z)/22:0/22:1(13Z)); Coenzyme A; Cytidine monophosphate; Cytidine triphosphate; Dihydroxyacetone phosphate; Glycerol 3-phosphate; Hydrogen Ion; LPA(15:0/0:0); NAD; NADH; PA(15:0/18:3(9Z,12Z,15Z)); PG(15:0/18:3(9Z,12Z,15Z)); PGP(15:0/18:3(9Z,12Z,15Z)); Pentadecanoyl-CoA; Phosphate; Pyrophosphate; Water; alpha-Linolenoyl-CoA

Reactions and transport
1. NADH + Dihydroxyacetone phosphate + Hydrogen Ion => NAD + Glycerol 3-phosphate; enzyme: Glycerol-3-phosphate dehydrogenase [NAD(+)], cytoplasmic (Gpdh)
2. Pentadecanoyl-CoA + Glycerol 3-phosphate => Coenzyme A + LPA(15:0/0:0); enzyme: BcDNA.GH07066 (mino)
3. alpha-Linolenoyl-CoA + LPA(15:0/0:0) => Coenzyme A + PA(15:0/18:3(9Z,12Z,15Z)); enzyme: 1-acyl-sn-glycerol-3-phosphate acyltransferase (Agpat1)
4. Transport: PA(15:0/18:3(9Z,12Z,15Z)) [Mitochondrial Outer Membrane] => PA(15:0/18:3(9Z,12Z,15Z)) [Mitochondrial Inner Membrane]
5. Cytidine triphosphate + PA(15:0/18:3(9Z,12Z,15Z)) => CDP-DG(15:0/18:3(9Z,12Z,15Z)) + Pyrophosphate; enzyme: Phosphatidate cytidylyltransferase (CdsA-RA); EC 2.7.7.41
6. CDP-DG(15:0/18:3(9Z,12Z,15Z)) + Glycerol 3-phosphate => Cytidine monophosphate + PGP(15:0/18:3(9Z,12Z,15Z)); enzyme: CDP-diacylglycerol--glycerol-3-phosphate 3-phosphatidyltransferase (PL D); EC 2.7.8.5
7. Water + PGP(15:0/18:3(9Z,12Z,15Z)) => PG(15:0/18:3(9Z,12Z,15Z)) + Phosphate; enzyme: Phosphatidylglycerophosphatase and protein-tyrosine phosphatase 1 (PTPMT1)
8. PG(15:0/18:3(9Z,12Z,15Z)) + CDP-DG(22:0/22:1(13Z)) => Cytidine monophosphate + CL(15:0/18:3(9Z,12Z,15Z)/22:0/22:1(13Z)); enzyme: Probable cardiolipin synthase (CMP-forming) (CLS)

Linked pathways
Glycolysis via Dihydroxyacetone phosphate

References
PMID 21676256, PMID 22409430